GCA_025147325.1 (dienerlab/2026_strain_course): adenine and adenosine salvage V
Organism: an organism or community that the file does not name
13 reactions and 2 genes.

- H+ + H2O + Adenosine -> NH3 + Inosine in the cytosol. Adenosine aminohydrolase (EC 3.5.4.4), encoded by CP102262_1_1322.
- Phosphate + Inosine <-> Ribose 1-phosphate + HYXN in the cytosol. inosine:phosphate alpha-D-ribosyltransferase (EC 2.4.2.1), encoded by CP102262_1_1322 or CP102262_1_3127.
- Phosphate + Deoxyinosine <-> HYXN + deoxyribose-1-phosphate in the cytosol. Deoxyinosine:orthophosphate ribosyltransferase (EC 2.4.2.1), encoded by CP102262_1_1322 or CP102262_1_3127.
- Phosphate + Deoxyguanosine <-> Guanine + deoxyribose-1-phosphate in the cytosol. Deoxyguanosine:orthophosphate ribosyltransferase (EC 2.4.2.1), encoded by CP102262_1_1322 or CP102262_1_3127.
- Phosphate + Guanosine <-> Ribose 1-phosphate + Guanine in the cytosol. guanosine:phosphate alpha-D-ribosyltransferase (EC 2.4.2.1), encoded by CP102262_1_1322 or CP102262_1_3127.
- Phosphate + Adenosine <-> Adenine + Ribose 1-phosphate in the cytosol. Adenosine:phosphate alpha-D-ribosyltransferase (EC 2.4.2.1), encoded by CP102262_1_1322 or CP102262_1_3127.
- Phosphate + Deoxyadenosine <-> Adenine + deoxyribose-1-phosphate in the cytosol. Deoxyadenosine:orthophosphate ribosyltransferase (EC 2.4.2.1), encoded by CP102262_1_1322 or CP102262_1_3127.
- Phosphate + Deoxyuridine <-> Uracil + deoxyribose-1-phosphate in the cytosol. deoxyuridine:orthophosphate 2-deoxy-D-ribosyltransferase (EC 2.4.2.1), encoded by CP102262_1_1322 or CP102262_1_3127.
- Phosphate + Nebularine <-> Ribose 1-phosphate + Purine in the cytosol. purine-nucleoside:phosphate ribosyltransferase (EC 2.4.2.1), encoded by CP102262_1_1322 or CP102262_1_3127.
- Phosphate + N-Ribosylnicotinamide -> H+ + Ribose 1-phosphate + Nicotinamide in the cytosol. N-Ribosylnicotinamide:orthophosphate ribosyltransferase (EC 2.4.2.1), encoded by CP102262_1_1322 or CP102262_1_3127.
- Phosphate + Nicotinate D-ribonucleoside -> H+ + Ribose 1-phosphate + Niacin in the cytosol. Nicotinate D-ribonucleoside:orthophosphate ribosyltransferase (EC 2.4.2.1), encoded by CP102262_1_1322 or CP102262_1_3127.
- Phosphate + Xanthosine -> Ribose 1-phosphate + XAN in the cytosol. Xanthosine:orthophosphate ribosyltransferase (EC 2.4.2.1), encoded by CP102262_1_1322 or CP102262_1_3127.
- H+ + H2O + Deoxyadenosine -> NH3 + Deoxyinosine in the cytosol. Deoxyadenosine aminohydrolase (EC 3.5.4.4), encoded by CP102262_1_1322.

Genes: CP102262_1_1322, CP102262_1_3127